GCF_027691005.1 (pascalaldo/bigg_models_data): Transport, Inner Membrane
Organism: an organism or community that the file does not name
55 reactions and 60 genes.
The model file names no subsystems; reactions are grouped by the subsystem or pathway that their identifiers have in BiGG, VMH, KEGG or MetaCyc, so a group may be only a fragment of its pathway.

reaction | equation | compartment | EC | gene rule | PMID
12DGR160tipp: 1,2 diacylglycerol transport via flipping (periplasm to cytoplasm, n-C16:0) | 1,2-Diacyl-sn-glycerol (dihexadecanoyl, n-C16:0) [periplasm] -> 1,2-Diacyl-sn-glycerol (dihexadecanoyl, n-C16:0) [cytosol] | several | - | - | -
ACALDtpp: Acetaldehyde reversible transport (periplasm) | Acetaldehyde [periplasm] <-> Acetaldehyde [cytosol] | several | - | none (spontaneous) | -
ADEt2rpp: Adenine transport via proton symport (reversible) (periplasm) | Adenine [periplasm] + H+ [periplasm] -> Adenine [cytosol] + H+ [cytosol] | several | - | CLOINNGCF_027691005_16895 | -
AEPabcpp: AEP transport via ABC system periplasm | 2-Aminoethylphosphonate [periplasm] + ATP [cytosol] + H2O [cytosol] -> 2-Aminoethylphosphonate [cytosol] + ADP [cytosol] + H+ [cytosol] + Phosphate [cytosol] | several | - | CLOINNGCF_027691005_15660 or (CLOINNGCF_027691005_10555 and CLOINNGCF_027691005_10560 and CLOINNGCF_027691005_10565) | -
AI2tpp: Quorum signal AI-2 exporter | (2R,4S)-2-methyl-2,3,3,4-tetrahydroxytetrahydrofuran [cytosol] -> (2R,4S)-2-methyl-2,3,3,4-tetrahydroxytetrahydrofuran [periplasm] | several | - | CLOINNGCF_027691005_10450 | -
ARBTptspp: Arbutin transport via PEP:Pyr PTS (periplasm) | Arbutin [periplasm] + Phosphoenolpyruvate [cytosol] -> Arbutin 6-phosphate [cytosol] + Pyruvate [cytosol] | several | - | CLOINNGCF_027691005_04715 or CLOINNGCF_027691005_09845 or CLOINNGCF_027691005_18800 | -
ASPabcpp: L-aspartate transport via ABC system (periplasm) | L-Aspartate [periplasm] + ATP [cytosol] + H2O [cytosol] -> ADP [cytosol] + L-Aspartate [cytosol] + H+ [cytosol] + Phosphate [cytosol] | several | 3.6.3.21 | CLOINNGCF_027691005_00655 | -
SUCASPtpp: Succinate:aspartate antiporter (periplasm) | L-Aspartate [periplasm] + Succinate [cytosol] <-> L-Aspartate [cytosol] + Succinate [periplasm] | several | - | CLOINNGCF_027691005_01460 | -
SUCFUMtpp: Succinate:fumarate antiporter (periplasm) | Fumarate [periplasm] + Succinate [cytosol] <-> Fumarate [cytosol] + Succinate [periplasm] | several | - | CLOINNGCF_027691005_01460 | -
SUCMALtpp: Succinate:malate antiporter (periplasm) | L-Malate [periplasm] + Succinate [cytosol] <-> L-Malate [cytosol] + Succinate [periplasm] | several | - | CLOINNGCF_027691005_01460 | -
CA2abcpp: Calcium transport via ABC system (periplasm) | ATP [cytosol] + Calcium [periplasm] + H2O [cytosol] -> ADP [cytosol] + Calcium [cytosol] + H+ [cytosol] + Phosphate [cytosol] | several | 3.6.3.8 | CLOINNGCF_027691005_10225 | -
CELBpts: Cellobiose transport via PEPPyr PTS | Cellobiose [extracellular space] + Phosphoenolpyruvate [cytosol] -> 6-Phospho-beta-D-glucosyl-(1,4)-D-glucose [cytosol] + Pyruvate [cytosol] | several | - | CLOINNGCF_027691005_09845 or (CLOINNGCF_027691005_02915 and CLOINNGCF_027691005_02925) or (CLOINNGCF_027691005_07490 and CLOINNGCF_027691005_13980) or (CLOINNGCF_027691005_07490 and CLOINNGCF_027691005_09895 and CLOINNGCF_027691005_13980) or (CLOINNGCF_027691005_07490 and CLOINNGCF_027691005_09895 and CLOINNGCF_027691005_09900 and CLOINNGCF_027691005_13980) or (CLOINNGCF_027691005_02915 and CLOINNGCF_027691005_05965 and CLOINNGCF_027691005_07490 and CLOINNGCF_027691005_09895 and CLOINNGCF_027691005_13980) | -
CO2tpp: CO2 transporter via diffusion (periplasm) | CO2 [periplasm] <-> CO2 [cytosol] | several | - | none (spontaneous) | -
Cotpp: Co transport via diffusion (periplasm to cytosol) | Carbon monoxide [periplasm] <-> Carbon monoxide [cytosol] | several | - | none (spontaneous) | -
DALAabcpp: D-alanine transport via ABC peptide transporter | D-Alanine [periplasm] + ATP [cytosol] + H2O [cytosol] -> ADP [cytosol] + D-Alanine [cytosol] + H+ [cytosol] + Phosphate [cytosol] | several | - | CLOINNGCF_027691005_03370 | -
ETOHtrpp: Ethanol reversible transport via diffusion (periplasm) | Ethanol [periplasm] <-> Ethanol [cytosol] | several | - | none (spontaneous) | -
FADt: FAD transporter, periplasm | FAD [cytosol] -> FAD [periplasm] | several | - | CLOINNGCF_027691005_13860 | -
FALDtpp: Formaldehyde transport via diffusion (periplasm) | Formaldehyde [periplasm] <-> Formaldehyde [cytosol] | several | - | none (spontaneous) | -
FE2Gabcpp: Iron (II) transport via ABC system (GTP) (periplasm) | Fe2+ [periplasm] + GTP [cytosol] + H2O [cytosol] -> Fe2+ [cytosol] + GDP [cytosol] + H+ [cytosol] + Phosphate [cytosol] | several | - | CLOINNGCF_027691005_06840 or CLOINNGCF_027691005_09350 | -
FE3Gabcpp: Iron (III) transport via ABC system (GTP) (periplasm) | Iron (Fe3+) [periplasm] + GTP [cytosol] + H2O [cytosol] -> Iron (Fe3+) [cytosol] + GDP [cytosol] + H+ [cytosol] + Phosphate [cytosol] | several | - | CLOINNGCF_027691005_06840 | -
FMNt: FMN transporter, periplasm | FMN C17H19N4O9P [cytosol] -> FMN C17H19N4O9P [periplasm] | several | - | CLOINNGCF_027691005_13860 | -
FRUpts2pp: Fructose transport via PEP:Pyr PTS (f6p generating) (periplasm) | D-Fructose [periplasm] + Phosphoenolpyruvate [cytosol] -> D-Fructose 6-phosphate [cytosol] + Pyruvate [cytosol] | several | - | (CLOINNGCF_027691005_07300 and CLOINNGCF_027691005_12350) or (CLOINNGCF_027691005_07300 and CLOINNGCF_027691005_16635) or (CLOINNGCF_027691005_12350 and CLOINNGCF_027691005_12440) | -
FRUptspp: D-fructose transport via PEP:Pyr PTS (periplasm) | D-Fructose [periplasm] + Phosphoenolpyruvate [cytosol] -> D-Fructose 1-phosphate [cytosol] + Pyruvate [cytosol] | several | - | CLOINNGCF_027691005_03270 | -
FUMt2_3pp: Fumarate transport via proton symport (3 H) (periplasm) | Fumarate [periplasm] + 3 H+ [periplasm] -> Fumarate [cytosol] + 3 H+ [cytosol] | several | - | CLOINNGCF_027691005_01460 | -
GALabcpp: D-galactose transport via ABC system (periplasm) | ATP [cytosol] + D-Galactose [periplasm] + H2O [cytosol] -> ADP [cytosol] + D-Galactose [cytosol] + H+ [cytosol] + Phosphate [cytosol] | several | 3.6.3.17 | CLOINNGCF_027691005_17065 or CLOINNGCF_027691005_17070 or (CLOINNGCF_027691005_11660 and CLOINNGCF_027691005_17070) or (CLOINNGCF_027691005_17065 and CLOINNGCF_027691005_17070) | -
GLCabcpp: D-glucose transport via ABC system (periplasm) | ATP [cytosol] + D-Glucose [periplasm] + H2O [cytosol] -> ADP [cytosol] + D-Glucose [cytosol] + H+ [cytosol] + Phosphate [cytosol] | several | 3.6.3.17 | CLOINNGCF_027691005_10560 or CLOINNGCF_027691005_17065 or CLOINNGCF_027691005_17070 or (CLOINNGCF_027691005_11660 and CLOINNGCF_027691005_17070) or (CLOINNGCF_027691005_17065 and CLOINNGCF_027691005_17070) | -
GLCptspp: D-glucose transport via PEP:Pyr PTS (periplasm) | D-Glucose [periplasm] + Phosphoenolpyruvate [cytosol] -> D-Glucose 6-phosphate [cytosol] + Pyruvate [cytosol] | several | - | CLOINNGCF_027691005_09835 or (CLOINNGCF_027691005_07300 and CLOINNGCF_027691005_12350) or (CLOINNGCF_027691005_07300 and CLOINNGCF_027691005_16635) or (CLOINNGCF_027691005_12350 and CLOINNGCF_027691005_12440) | -
GLYCtpp: Glycerol transport via channel (periplasm) | Glycerol [cytosol] <-> Glycerol [periplasm] | several | - | none (spontaneous) | -
GUAt2pp: Guanine transport in via proton symport (periplasm) | Guanine [periplasm] + H+ [periplasm] -> Guanine [cytosol] + H+ [cytosol] | several | - | CLOINNGCF_027691005_00905 | -
H2Otpp: H2O transport via diffusion (periplasm) | H2O [periplasm] <-> H2O [cytosol] | several | - | none (spontaneous) | -
H2tpp: Hydrogen transport diffusion (periplasm) | Hydrogen [periplasm] <-> Hydrogen [cytosol] | several | - | none (spontaneous) | -
HKtpp: H+/K+ gastric/non-gastric P-ATPase and ABC ATPase (periplasm) | ATP [cytosol] + H2O [cytosol] + Potassium [periplasm] -> ADP [cytosol] + H+ [periplasm] + Potassium [cytosol] + Phosphate [cytosol] | several | 3.6.3.10, 3.6.3.12 | CLOINNGCF_027691005_08860 and CLOINNGCF_027691005_08865 | -
HXANt2pp: Hypoxanthine transport in via proton symport (periplasm) | H+ [periplasm] + Hypoxanthine [periplasm] -> H+ [cytosol] + Hypoxanthine [cytosol] | several | - | CLOINNGCF_027691005_00905 | -
MANGLYCptspp: 2-O-alpha-mannosyl-D-glycerate transport via PEP:Pyr PTS (periplasm) | 2(alpha-D-Mannosyl)-D-glycerate [periplasm] + Phosphoenolpyruvate [cytosol] -> 2(alpha-D-Mannosyl-6-phosphate)-D-glycerate [cytosol] + Pyruvate [cytosol] | several | - | CLOINNGCF_027691005_03280 | -
MGt2pp: Magnesium transport in via proton symport (periplasm) | H+ [periplasm] + Magnesium [periplasm] -> H+ [cytosol] + Magnesium [cytosol] | several | - | CLOINNGCF_027691005_08925 | -
MN2tipp: Manganese transport in via permease (no H+) | Manganese [cytosol] -> Manganese [periplasm] | several | - | CLOINNGCF_027691005_05225 | -
MNLptspp: Mannitol transport via PEP:Pyr PTS (periplasm) | D-Mannitol [periplasm] + Phosphoenolpyruvate [cytosol] -> D-Mannitol 1-phosphate [cytosol] + Pyruvate [cytosol] | several | - | CLOINNGCF_027691005_09945 or (CLOINNGCF_027691005_05130 and CLOINNGCF_027691005_14260) or (CLOINNGCF_027691005_08520 and CLOINNGCF_027691005_08525) | -
PA160abcpp: Phosphatidate transport via ABC system (n-C16:0, periplasm) | ATP [cytosol] + H2O [cytosol] + 1,2-dihexadecanoyl-sn-glycerol 3-phosphate [cytosol] -> ADP [cytosol] + H+ [cytosol] + 1,2-dihexadecanoyl-sn-glycerol 3-phosphate [periplasm] + Phosphate [cytosol] | several | - | CLOINNGCF_027691005_04325 or CLOINNGCF_027691005_06405 or CLOINNGCF_027691005_19020 | -
PG160abcpp: Phosphatidylglycerol transport via ABC system (n-C16:0, periplasm) | ATP [cytosol] + H2O [cytosol] + Phosphatidylglycerol (dihexadecanoyl, n-C16:0) [cytosol] -> ADP [cytosol] + H+ [cytosol] + Phosphatidylglycerol (dihexadecanoyl, n-C16:0) [periplasm] + Phosphate [cytosol] | several | - | CLOINNGCF_027691005_04325 or CLOINNGCF_027691005_06405 or CLOINNGCF_027691005_19020 | -
PGP160abcpp: Phosphatidylglycerophosphate transport via ABC system (n-C16:0, periplasm) | ATP [cytosol] + H2O [cytosol] + Phosphatidylglycerophosphate (dihexadecanoyl, n-C16:0) [cytosol] -> ADP [cytosol] + H+ [cytosol] + Phosphatidylglycerophosphate (dihexadecanoyl, n-C16:0) [periplasm] + Phosphate [cytosol] | several | - | CLOINNGCF_027691005_04325 or CLOINNGCF_027691005_06405 or CLOINNGCF_027691005_19020 | -
PROGLYabcpp: L-Prolinylglycine (Pro-Gly) transport via ABC system (periplasm) | ATP [cytosol] + H2O [cytosol] + L-Prolinylglycine [periplasm] -> ADP [cytosol] + H+ [cytosol] + Phosphate [cytosol] + L-Prolinylglycine [cytosol] | several | - | CLOINNGCF_027691005_14005 or CLOINNGCF_027691005_14010 or (CLOINNGCF_027691005_14005 and CLOINNGCF_027691005_14010) | -
PTRCORNt7pp: Putrescine/ornithine antiporter (periplasm) | Ornithine [cytosol] + Putrescine [periplasm] <-> Ornithine [periplasm] + Putrescine [cytosol] | several | - | - | -
PTRCabcpp: Putrescine transport via ABC system (periplasm) | ATP [cytosol] + H2O [cytosol] + Putrescine [periplasm] -> ADP [cytosol] + H+ [cytosol] + Phosphate [cytosol] + Putrescine [cytosol] | several | 3.6.3.31 | CLOINNGCF_027691005_10560 | -
RHA101tpp: R 3 Hydroxy acid transport diffusion C101   periplasm | 3 Hydroxy 4Z decenic acid [periplasm] <-> 3 Hydroxy 4Z decenic acid [cytosol] | several | - | - | -
RHA120tpp: R 3 Hydroxy acid transport diffusion C120   periplasm | 3 Hydroxydodecanoic acid [periplasm] <-> 3 Hydroxydodecanoic acid [cytosol] | several | - | - | -
CRO4abcpp: Chromate transport via ABC system (periplasm) | ATP [cytosol] + Chromate [periplasm] + H2O [cytosol] -> ADP [cytosol] + Chromate [cytosol] + H+ [cytosol] + Phosphate [cytosol] | several | - | CLOINNGCF_027691005_07125 or CLOINNGCF_027691005_09080 | -
CRO4t3pp: Chromate transport out via proton antiport (cytoplasm to periplasm) | Chromate [cytosol] + H+ [periplasm] -> Chromate [periplasm] + H+ [cytosol] | several | - | CLOINNGCF_027691005_13225 | -
CYSabc2pp: L-cysteine export via ABC system (cytoplasm to periplasm) | ATP [cytosol] + L-Cysteine [cytosol] + H2O [cytosol] -> ADP [cytosol] + L-Cysteine [periplasm] + H+ [cytosol] + Phosphate [cytosol] | several | 3.6.3.21 | CLOINNGCF_027691005_09695 | -
CYSabcpp: L-cysteine uptake via ABC system (periplasm) | ATP [cytosol] + L-Cysteine [periplasm] + H2O [cytosol] -> ADP [cytosol] + L-Cysteine [cytosol] + H+ [cytosol] + Phosphate [cytosol] | several | 3.6.3.21 | CLOINNGCF_027691005_00535 or CLOINNGCF_027691005_14745 | -
CYStpp: L-cysteine export via facilitated transport | L-Cysteine [cytosol] -> L-Cysteine [periplasm] | several | - | CLOINNGCF_027691005_01585 or CLOINNGCF_027691005_05715 | -
GTHRDabc2pp: Glutathione export via ABC system (cytoplasm to periplasm) | ATP [cytosol] + Reduced glutathione [cytosol] + H2O [cytosol] -> ADP [cytosol] + Reduced glutathione [periplasm] + H+ [cytosol] + Phosphate [cytosol] | several | - | CLOINNGCF_027691005_08985 or CLOINNGCF_027691005_09695 | -
GTHRDabcpp: Reduced glutathione via ABC system (periplasm) | ATP [cytosol] + Reduced glutathione [periplasm] + H2O [cytosol] -> ADP [cytosol] + Reduced glutathione [cytosol] + H+ [cytosol] + Phosphate [cytosol] | several | - | CLOINNGCF_027691005_14005 | -
VALabcpp: L-valine transport via ABC system (periplasm) | ATP [cytosol] + H2O [cytosol] + L-Valine [periplasm] -> ADP [cytosol] + H+ [cytosol] + Phosphate [cytosol] + L-Valine [cytosol] | several | - | CLOINNGCF_027691005_03370 or CLOINNGCF_027691005_03375 or (CLOINNGCF_027691005_03370 and CLOINNGCF_027691005_03375) or (CLOINNGCF_027691005_03375 and CLOINNGCF_027691005_03385) or (CLOINNGCF_027691005_03370 and CLOINNGCF_027691005_03375 and CLOINNGCF_027691005_03385) | -
VALt3pp: L-valine transport out via proton antiport (periplasm) | H+ [periplasm] + L-Valine [cytosol] -> H+ [cytosol] + L-Valine [periplasm] | several | - | CLOINNGCF_027691005_14330 | -
VALt2rpp: L-valine reversible transport via proton symport (periplasm) | H+ [periplasm] + L-Valine [periplasm] -> H+ [cytosol] + L-Valine [cytosol] | several | - | CLOINNGCF_027691005_14330 | -

Genes: CLOINNGCF_027691005_16895, CLOINNGCF_027691005_15660, CLOINNGCF_027691005_10555, CLOINNGCF_027691005_10560, CLOINNGCF_027691005_10565, CLOINNGCF_027691005_10450, CLOINNGCF_027691005_04715, CLOINNGCF_027691005_09845, CLOINNGCF_027691005_18800, CLOINNGCF_027691005_00655, CLOINNGCF_027691005_10225, CLOINNGCF_027691005_02915, CLOINNGCF_027691005_02925, CLOINNGCF_027691005_07490, CLOINNGCF_027691005_13980, CLOINNGCF_027691005_09895, CLOINNGCF_027691005_09900, CLOINNGCF_027691005_05965, CLOINNGCF_027691005_07125, CLOINNGCF_027691005_09080, CLOINNGCF_027691005_13225, CLOINNGCF_027691005_09695, CLOINNGCF_027691005_00535, CLOINNGCF_027691005_14745, CLOINNGCF_027691005_01585, CLOINNGCF_027691005_05715, CLOINNGCF_027691005_03370, CLOINNGCF_027691005_13860, CLOINNGCF_027691005_06840, CLOINNGCF_027691005_09350, CLOINNGCF_027691005_07300, CLOINNGCF_027691005_12350, CLOINNGCF_027691005_16635, CLOINNGCF_027691005_12440, CLOINNGCF_027691005_03270, CLOINNGCF_027691005_01460, CLOINNGCF_027691005_17065, CLOINNGCF_027691005_17070, CLOINNGCF_027691005_11660, CLOINNGCF_027691005_09835, CLOINNGCF_027691005_08985, CLOINNGCF_027691005_14005, CLOINNGCF_027691005_00905, CLOINNGCF_027691005_08860, CLOINNGCF_027691005_08865, CLOINNGCF_027691005_03280, CLOINNGCF_027691005_08925, CLOINNGCF_027691005_05225, CLOINNGCF_027691005_09945, CLOINNGCF_027691005_05130, CLOINNGCF_027691005_14260, CLOINNGCF_027691005_08520, CLOINNGCF_027691005_08525, CLOINNGCF_027691005_04325, CLOINNGCF_027691005_06405, CLOINNGCF_027691005_19020, CLOINNGCF_027691005_14010, CLOINNGCF_027691005_03375, CLOINNGCF_027691005_03385, CLOINNGCF_027691005_14330